A KEGG organism pathway
Organism: Candidatus Karelsulcia muelleri Sulcia-ALF (Prokaryotes > Bacteria > Bacteroidota > Karelsulcia)
Derived from the reference map by orthology, which does not show that the pathway is active here.
Only part of this genome's gene assignments is listed here.

Genes
- mnmA (SULALF_078): tRNA-uridine 2-sulfurtransferase [K00566; EC 2.8.1.13]
- iscS (SULALF_105): cysteine desulfurase [K04487; EC 2.8.1.7]

The pathway described above: Sulfur relay system - Candidatus Karelsulcia muelleri Sulcia-ALF
KEGG pathway smv04122
Class: Genetic Information Processing > Folding, sorting and degradation

Ubiquitin and ubiquitin-like proteins (Ubls) are signalling messengers that control many cellular functions, such as cell proliferation, apoptosis, and DNA repair. It is suggested that Ub-protein modification evolved from prokaryotic sulfurtransfer systems. Molybdenum cofactor (Moco) and thiamin are sulfur-containing cofactors whose biosynthesis includes a key sulfur transfer step that uses unique sulfur carrier proteins, MoaD and ThiS. Ubiquitin, MoaD, and ThiS are all structurally related proteins whose C-termini are activated through adenylation by homologous E1-like enzymes. s2T biosynthesis may share similar chemistry with Moco and thiamin synthesis. In Saccharomyces cerevisiae, Urm1 and Uba4 function as part of a ubl protein conjugation system, though they have sequence homology to bacterial sulfur-transfer enzymes and the ability to function in sulfur transfer.
